A KEGG organism pathway
Organism: Streptomyces hawaiiensis (Prokaryotes > Bacteria > Actinomycetota > Streptomyces)
The steps and any description are KEGG's general ones. This genome's genes are matched to them by orthology.
Only part of this genome's gene assignments is listed here.

[Reaction sequence 1]
Step 1: L-Valine <=> 3-Methyl-2-oxobutanoic acid. L-Valine + 2-Oxoglutarate <=> 3-Methyl-2-oxobutanoic acid + L-Glutamate (R01214, EC 2.6.1.42). Catalysed by branched-chain amino acid aminotransferase: CEB94_08080, CEB94_28895.
Step 2: 3-Methyl-2-oxobutanoic acid => 2-Dehydropantoate. 5,10-Methylenetetrahydrofolate + 3-Methyl-2-oxobutanoic acid + H2O <=> Tetrahydrofolate + 2-Dehydropantoate (R01226, EC 2.1.2.11). Catalysed by 3-methyl-2-oxobutanoate hydroxymethyltransferase: panB (CEB94_12175).
Step 3: 2-Dehydropantoate => (R)-Pantoate. (R)-Pantoate + NADP+ <=> 2-Dehydropantoate + NADPH + H+ (R02472, EC 1.1.1.169). Catalysed by 2-dehydropantoate 2-reductase: CEB94_12710, CEB94_34665.
Step 4: New starting compound: L-Aspartate => beta-Alanine. L-Aspartate <=> beta-Alanine + CO2 (R00489, EC 4.1.1.11). Catalysed by aspartate 1-decarboxylase: CEB94_36410.
Step 5: (R)-Pantoate + beta-Alanine => Pantothenate. ATP + (R)-Pantoate + beta-Alanine <=> AMP + Diphosphate + Pantothenate (R02473, EC 6.3.2.1). Catalysed by pantoate--beta-alanine ligase: CEB94_23030.

[Reaction sequence 2]
Step 1: Pantothenate => D-4'-Phosphopantothenate. ATP + Pantothenate <=> ADP + D-4'-Phosphopantothenate (R03018, EC 2.7.1.33). Catalysed by type I pantothenate kinase: CEB94_24855; type III pantothenate kinase: CEB94_23045.
Step 2: D-4'-Phosphopantothenate => (R)-4'-Phosphopantothenoyl-L-cysteine. CTP + D-4'-Phosphopantothenate + L-Cysteine <=> CMP + Diphosphate + (R)-4'-Phosphopantothenoyl-L-cysteine (R04231, EC 6.3.2.5). Catalysed by phosphopantothenoylcysteine decarboxylase / phosphopantothenate---cysteine ligase: CEB94_07675.
Step 3: (R)-4'-Phosphopantothenoyl-L-cysteine => Pantetheine 4'-phosphate. (R)-4'-Phosphopantothenoyl-L-cysteine <=> Pantetheine 4'-phosphate + CO2 (R03269, EC 4.1.1.36). Catalysed by phosphopantothenoylcysteine decarboxylase / phosphopantothenate---cysteine ligase: CEB94_07675.
Step 4: Pantetheine 4'-phosphate => Dephospho-CoA. ATP + Pantetheine 4'-phosphate <=> Diphosphate + Dephospho-CoA (R03035, EC 2.7.7.3). Catalysed by pantetheine-phosphate adenylyltransferase: CEB94_29180.
Step 5: Dephospho-CoA => CoA. ATP + Dephospho-CoA <=> ADP + CoA (R00130, EC 2.7.1.24). Catalysed by dephospho-CoA kinase: CEB94_10755.

[Reaction sequence 3 (genes listed for only part of it)]
Step 1: Octanoyl-[acp] => [Lipoyl-carrier protein E2]-N6-octanoyl-L-lysine. Reaction R12427.
Step 2: [Lipoyl-carrier protein E2]-N6-octanoyl-L-lysine => Enzyme N6-(dihydrolipoyl)lysine. [Lipoyl-carrier protein E2]-N6-octanoyl-L-lysine + [Fe-S] cluster scaffold protein carrying a [4Fe-4S]2+ cluster + 2 S-Adenosyl-L-methionine + 2 Reduced [2Fe-2S] ferredoxin + 8 H+ <=> Enzyme N6-(dihydrolipoyl)lysine + [Fe-S] cluster scaffold protein + 2 Hydrogen sulfide + 4 Fe2+ + 2 L-Methionine + 2 5'-Deoxyadenosine + 2 Oxidized [2Fe-2S] ferredoxin (R12423, EC 2.8.1.8). Catalysed by lipoyl synthase: lipA (CEB94_11890).
Step 3: From the substrate of step 1: Octanoyl-[acp] => [Glycine cleavage system H]-N6-octanoyl-L-lysine. Reaction R12428.
Step 4: [Glycine cleavage system H]-N6-octanoyl-L-lysine => Dihydrolipoylprotein. [Glycine cleavage system H]-N6-octanoyl-L-lysine + [Fe-S] cluster scaffold protein carrying a [4Fe-4S]2+ cluster + 2 S-Adenosyl-L-methionine + 2 Reduced [2Fe-2S] ferredoxin + 8 H+ <=> Dihydrolipoylprotein + [Fe-S] cluster scaffold protein + 2 Hydrogen sulfide + 4 Fe2+ + 2 L-Methionine + 2 5'-Deoxyadenosine + 2 Oxidized [2Fe-2S] ferredoxin (R12424, EC 2.8.1.8). Catalysed by lipoyl synthase: lipA.

[Reaction sequence 4 (genes listed for only part of it)]
Step 1: Uroporphyrinogen III => Precorrin 2. 2 S-Adenosyl-L-methionine + Uroporphyrinogen III <=> 2 S-Adenosyl-L-homocysteine + Precorrin 2 (R03194, EC 2.1.1.107). Catalysed by uroporphyrin-III C-methyltransferase / precorrin-2 dehydrogenase / sirohydrochlorin ferrochelatase: cobA (CEB94_08150); uroporphyrinogen III methyltransferase / synthase: CEB94_23355.
Step 2: Precorrin 2 => Precorrin 3A. S-Adenosyl-L-methionine + Precorrin 2 <=> S-Adenosyl-L-homocysteine + Precorrin 3A + H+ (R03948, EC 2.1.1.130). Catalysed by precorrin-2/cobalt-factor-2 C20-methyltransferase: cobI (CEB94_09800).
Step 3: Precorrin 3A => Precorrin 3B. Reaction R05217.
Step 4: Precorrin 3B => Precorrin 4. S-Adenosyl-L-methionine + Precorrin 3B <=> S-Adenosyl-L-homocysteine + Precorrin 4 (R05180, EC 2.1.1.131). Catalysed by cobalt-precorrin 5A hydrolase / cobalt-factor III methyltransferase / precorrin-3B C17-methyltransferase: cobJ (CEB94_09815).
Step 5: Precorrin 4 => Precorrin 5. S-Adenosyl-L-methionine + Precorrin 4 <=> S-Adenosyl-L-homocysteine + Precorrin 5 (R05181, EC 2.1.1.133). Catalysed by precorrin-4/cobalt-precorrin-4 C11-methyltransferase: cobM (CEB94_09805).
Step 6: Precorrin 5 => Precorrin 6X. Precorrin 6X + Acetate + S-Adenosyl-L-homocysteine <=> Precorrin 5 + S-Adenosyl-L-methionine + H2O (R05219, EC 2.1.1.152). Catalysed by precorrin-6A synthase: cobF (CEB94_35890).
Step 7: Precorrin 6X => Precorrin 6Y. Reaction R05150.
Step 8: Precorrin 6Y => Precorrin 8X. 2 S-Adenosyl-L-methionine + Precorrin 6Y <=> 2 S-Adenosyl-L-homocysteine + Precorrin 8X + CO2 (R05149, EC 2.1.1.132). Catalysed by precorrin-6B C5,15-methyltransferase / cobalt-precorrin-6B C5,C15-methyltransferase: CEB94_09810.
Step 9: Precorrin 8X <=> Hydrogenobyrinate (R05177, EC 5.4.99.61). Catalysed by precorrin-8X/cobalt-precorrin-8 methylmutase: CEB94_09820.
Step 10: Hydrogenobyrinate => Hydrogenobyrinate a,c diamide. Reaction R05224.
Step 11: Hydrogenobyrinate a,c diamide => Cob(II)yrinate a,c diamide. Reaction R05227.

[Reaction sequence 5 (genes listed for only part of it)]
Step 1: L-Glutamyl-tRNA(Glu) => (S)-4-Amino-5-oxopentanoate. Reaction R04109.
Step 2: (S)-4-Amino-5-oxopentanoate => 5-Aminolevulinate. 5-Aminolevulinate <=> (S)-4-Amino-5-oxopentanoate (R02272, EC 5.4.3.8). Catalysed by glutamate-1-semialdehyde 2,1-aminomutase: hemL (CEB94_23630).
Step 3: 5-Aminolevulinate => Porphobilinogen. 2 5-Aminolevulinate <=> Porphobilinogen + 2 H2O (R00036, EC 4.2.1.24). Catalysed by porphobilinogen synthase: CEB94_23365.
Step 4: Porphobilinogen => Hydroxymethylbilane. Reaction R00084.
Step 5: Hydroxymethylbilane => Uroporphyrinogen III. Hydroxymethylbilane <=> Uroporphyrinogen III + H2O (R03165, EC 4.2.1.75). Catalysed by uroporphyrinogen III methyltransferase / synthase: CEB94_23355.
Step 6: Uroporphyrinogen III => Precorrin 2. Reaction R03194 (cobA, CEB94_23355), as in step 1 of reaction sequence 4.
Step 7: Precorrin 2 => Sirohydrochlorin. Precorrin 2 + NAD+ <=> Sirohydrochlorin + NADH + H+ (R03947, EC 1.3.1.76). Catalysed by uroporphyrin-III C-methyltransferase / precorrin-2 dehydrogenase / sirohydrochlorin ferrochelatase: cobA.
Step 8: Sirohydrochlorin => Siroheme. Siroheme + 2 H+ <=> Fe2+ + Sirohydrochlorin (R02864, EC 4.99.1.4). Catalysed by uroporphyrin-III C-methyltransferase / precorrin-2 dehydrogenase / sirohydrochlorin ferrochelatase: cobA.

[Reaction sequence 6 (genes listed for only part of it)]
Step 1: Chorismate => 3-[(1-Carboxyvinyl)oxy]benzoate. Chorismate <=> 3-[(1-Carboxyvinyl)oxy]benzoate + H2O (R10666, EC 4.2.1.151). Catalysed by chorismate dehydratase: CEB94_23810.
Step 2: 3-[(1-Carboxyvinyl)oxy]benzoate => 6-Amino-6-deoxyfutalosine. Reaction R10667.
Step 3: 6-Amino-6-deoxyfutalosine => Futalosine. Reaction R10695.
Step 4: Futalosine => Dehypoxanthine futalosine. Futalosine + H2O <=> Dehypoxanthine futalosine + Hypoxanthine (R08587, EC 3.2.2.26). Catalysed by futalosine hydrolase: CEB94_18325.
Step 5: Dehypoxanthine futalosine => Cyclic dehypoxanthine futalosine. Dehypoxanthine futalosine + S-Adenosyl-L-methionine <=> Cyclic dehypoxanthine futalosine + 5'-Deoxyadenosine + L-Methionine (R08588, EC 1.21.98.1). Catalysed by cyclic dehypoxanthinyl futalosine synthase: mqnC (CEB94_23990).
Step 6: Cyclic dehypoxanthine futalosine => 1,4-Dihydroxy-6-naphthoate. Cyclic dehypoxanthine futalosine <=> 1,4-Dihydroxy-6-naphthoate + Glycerone (R08589, EC 4.1.99.29). Catalysed by 5,8-dihydroxy-2-naphthoate synthase: CEB94_18330.

[Further reactions]
Cobalt-sirohydrochlorin => Cobalt-factor III. Cobalt-sirohydrochlorin + S-Adenosyl-L-methionine <=> Cobalt-factor III + S-Adenosyl-L-homocysteine (R05808, EC 2.1.1.151). Catalysed by precorrin-2/cobalt-factor-2 C20-methyltransferase: cobI.
Cobalt-factor III => Cobalt-precorrin 4. S-Adenosyl-L-methionine + Cobalt-factor III + Reduced acceptor <=> S-Adenosyl-L-homocysteine + Cobalt-precorrin 4 + Acceptor (R11580, EC 2.1.1.272). Catalysed by cobalt-precorrin 5A hydrolase / cobalt-factor III methyltransferase / precorrin-3B C17-methyltransferase: cobJ.
Cobalt-precorrin 4 => Cobalt-precorrin 5A. Cobalt-precorrin 4 + S-Adenosyl-L-methionine <=> Cobalt-precorrin 5A + S-Adenosyl-L-homocysteine (R05810, EC 2.1.1.271). Catalysed by precorrin-4/cobalt-precorrin-4 C11-methyltransferase: cobM.
Cobalt-precorrin 5A => Cobalt-precorrin 5B. Cobalt-precorrin 5A + H2O <=> Cobalt-precorrin 5B + Acetaldehyde (R07772, EC 3.7.1.12). Catalysed by cobalt-precorrin 5A hydrolase / cobalt-factor III methyltransferase / precorrin-3B C17-methyltransferase: cobJ.
Cobalt-dihydro-precorrin 6 => Cobalt-precorrin 7. Cobalt-dihydro-precorrin 6 + S-Adenosyl-L-methionine <=> Cobalt-precorrin 7 + S-Adenosyl-L-homocysteine + CO2 (R07774, EC 2.1.1.196). Catalysed by precorrin-6B C5,15-methyltransferase / cobalt-precorrin-6B C5,C15-methyltransferase: CEB94_09810.
Cobalt-precorrin 7 => Cobalt-precorrin 8. Cobalt-precorrin 7 + S-Adenosyl-L-methionine <=> Cobalt-precorrin 8 + S-Adenosyl-L-homocysteine (R07775, EC 2.1.1.289). Catalysed by precorrin-6B C5,15-methyltransferase / cobalt-precorrin-6B C5,C15-methyltransferase: CEB94_09810.
Cobalt-precorrin 8 <=> Cobyrinate (R05814, EC 5.4.99.60). Catalysed by precorrin-8X/cobalt-precorrin-8 methylmutase: CEB94_09820.
Protoporphyrinogen IX => Protoporphyrin. Protoporphyrinogen IX + 3 Oxygen <=> Protoporphyrin + 3 Hydrogen peroxide (R03222, EC 1.3.3.4). Catalysed by protoporphyrinogen/coproporphyrinogen III oxidase: hemG (CEB94_31555).
3-Ketoglutaryl-[acp] methyl ester => 3-Hydroxyglutaryl-[acp] methyl ester. 3-Ketoglutaryl-[acp] methyl ester + NADPH + H+ <=> 3-Hydroxyglutaryl-[acp] methyl ester + NADP+ (R10116, EC 1.1.1.100). Catalysed by 3-oxoacyl-[acyl-carrier protein] reductase: CEB94_06985, fabG (CEB94_09590), CEB94_27525, fabG (CEB94_33335), CEB94_39180.
3-Ketopimeloyl-[acp] methyl ester => 3-Hydroxypimeloyl-[acp] methyl ester. 3-Ketopimeloyl-[acp] methyl ester + NADPH + H+ <=> 3-Hydroxypimeloyl-[acp] methyl ester + NADP+ (R10120, EC 1.1.1.100). Catalysed by 3-oxoacyl-[acyl-carrier protein] reductase: CEB94_06985, fabG, CEB94_27525, CEB94_39180.
GTP => 2,5-Diamino-6-(5-phospho-D-ribosylamino)pyrimidin-4(3H)-one. GTP + 4 H2O <=> Formate + 2,5-Diamino-6-(5-phospho-D-ribosylamino)pyrimidin-4(3H)-one + 2 Orthophosphate (R00425, EC 3.5.4.25). Catalysed by 3,4-dihydroxy 2-butanone 4-phosphate synthase / GTP cyclohydrolase II: CEB94_07555.
D-Ribulose 5-phosphate => L-3,4-Dihydroxybutan-2-one 4-phosphate. D-Ribulose 5-phosphate <=> L-3,4-Dihydroxybutan-2-one 4-phosphate + Formate (R07281, EC 4.1.99.12). Catalysed by 3,4-dihydroxy 2-butanone 4-phosphate synthase / GTP cyclohydrolase II: CEB94_07555.
Riboflavin => FMN. ATP + Riboflavin <=> ADP + FMN (R00549, EC 2.7.1.26). Catalysed by riboflavin kinase / FMN adenylyltransferase: ribF (CEB94_29880).
FMN => FAD. ATP + FMN <=> Diphosphate + FAD (R00161, EC 2.7.7.2). Catalysed by riboflavin kinase / FMN adenylyltransferase: ribF.
4-Amino-2-methyl-5-(phosphooxymethyl)pyrimidine => 4-Amino-5-hydroxymethyl-2-methylpyrimidine diphosphate. ATP + 4-Amino-2-methyl-5-(phosphooxymethyl)pyrimidine <=> ADP + 4-Amino-5-hydroxymethyl-2-methylpyrimidine diphosphate (R04509, EC 2.7.4.7). Catalysed by hydroxymethylpyrimidine/phosphomethylpyrimidine kinase: thiD (CEB94_29145).
Thiamin monophosphate => Thiamin diphosphate. ATP + Thiamin monophosphate <=> ADP + Thiamin diphosphate (R00617, EC 2.7.4.16). Catalysed by thiamine-monophosphate kinase: CEB94_29140.
4-Hydroxybenzoate + all-trans-Polyprenyl diphosphate => 4-Hydroxy-3-polyprenylbenzoate. all-trans-Polyprenyl diphosphate + 4-Hydroxybenzoate <=> 4-Hydroxy-3-polyprenylbenzoate + Diphosphate (R05000, EC 2.5.1.39). Catalysed by 4-hydroxybenzoate polyprenyltransferase: ubiA (CEB94_23715).
Cob(II)yrinate a,c diamide => Adenosyl cobyrinate a,c diamide. 2 ATP + 2 Cob(II)yrinate a,c diamide + [Reduced NADPH---hemoprotein reductase] <=> 2 Triphosphate + 2 Adenosyl cobyrinate a,c diamide + [Oxidized NADPH---hemoprotein reductase] (R12184, EC 2.5.1.17). Catalysed by cob(I)alamin adenosyltransferase: cobO (CEB94_09790).
Dimethylbenzimidazole => N1-(5-Phospho-alpha-D-ribosyl)-5,6-dimethylbenzimidazole. Nicotinate D-ribonucleotide + Dimethylbenzimidazole <=> Nicotinate + N1-(5-Phospho-alpha-D-ribosyl)-5,6-dimethylbenzimidazole + H+ (R04148, EC 2.4.2.21). Catalysed by nicotinate-nucleotide--dimethylbenzimidazole phosphoribosyltransferase: CEB94_08155.
Coproporphyrinogen III => Coproporphyrin III. Coproporphyrinogen III + 3 Oxygen <=> Coproporphyrin III + 3 Hydrogen peroxide (R04178, EC 1.3.3.15). Catalysed by protoporphyrinogen/coproporphyrinogen III oxidase: hemG.
3-Hydroxy-L-kynurenine => 3-Hydroxyanthranilate. 3-Hydroxy-L-kynurenine + H2O <=> 3-Hydroxyanthranilate + L-Alanine (R02668, EC 3.7.1.3). Catalysed by kynureninase: kynU (CEB94_22020).
Nicotinate D-ribonucleotide => Deamino-NAD+. ATP + Nicotinate D-ribonucleotide <=> Diphosphate + Deamino-NAD+ (R03005, EC 2.7.7.18). Catalysed by nicotinate-nucleotide adenylyltransferase: CEB94_13920.
Glycine => Iminoglycine. Glycine + Oxygen <=> Iminoglycine + Hydrogen peroxide (R07463, EC 1.4.3.19). Catalysed by glycine oxidase: thiO (CEB94_11430).
D-Fructose 6-phosphate => D-Mannose 6-phosphate. D-Mannose 6-phosphate <=> D-Fructose 6-phosphate (R00772, EC 5.3.1.8). Catalysed by mannose-6-phosphate isomerase: manA (CEB94_16480), CEB94_31275.
D-Mannose 1-phosphate => GDP-mannose. GTP + D-Mannose 1-phosphate <=> Diphosphate + GDP-mannose (R00885, EC 2.7.7.13). Catalysed by mannose-1-phosphate guanylyltransferase: CEB94_16555.
7,8-Dihydroneopterin => 6-(Hydroxymethyl)-7,8-dihydropterin. 7,8-Dihydroneopterin <=> Glycolaldehyde + 6-(Hydroxymethyl)-7,8-dihydropterin (R03504, EC 4.1.2.25). Catalysed by 7,8-dihydroneopterin aldolase/epimerase/oxygenase: folB (CEB94_22945).
6-(Hydroxymethyl)-7,8-dihydropterin => Dihydropteroate. 6-(Hydroxymethyl)-7,8-dihydropterin + 4-Aminobenzoate <=> Dihydropteroate + H2O (R03066, EC 2.5.1.15). Catalysed by dihydropteroate synthase: folP (CEB94_22955).
6-Hydroxymethyl-7,8-dihydropterin diphosphate => Dihydropteroate. 6-Hydroxymethyl-7,8-dihydropterin diphosphate + 4-Aminobenzoate <=> Diphosphate + Dihydropteroate (R03067, EC 2.5.1.15). Catalysed by dihydropteroate synthase: folP.
D-Glucose 1-phosphate => UDP-glucose. UTP + D-Glucose 1-phosphate <=> Diphosphate + UDP-glucose (R00289, EC 2.7.7.9). Catalysed by UTP--glucose-1-phosphate uridylyltransferase: galU (CEB94_06875), galU (CEB94_17365).
UDP-glucose => UDP-glucuronate. UDP-glucose + H2O + 2 NAD+ <=> UDP-glucuronate + 2 NADH + 2 H+ (R00286, EC 1.1.1.22). Catalysed by UDPglucose 6-dehydrogenase: CEB94_16645.
L-Glutamine => Carbamoyl phosphate. 2 ATP + L-Glutamine + HCO3- + H2O <=> 2 ADP + Orthophosphate + L-Glutamate + Carbamoyl phosphate (R00575, EC 6.3.5.5). Catalysed by carbamoyl-phosphate synthase large subunit: carB (CEB94_07705).
Carbamoyl phosphate => N-Carbamoyl-L-aspartate. Carbamoyl phosphate + L-Aspartate <=> Orthophosphate + N-Carbamoyl-L-aspartate (R01397, EC 2.1.3.2). Catalysed by aspartate carbamoyltransferase catalytic subunit: CEB94_07725.
N-Carbamoyl-L-aspartate => (S)-Dihydroorotate. (S)-Dihydroorotate + H2O <=> N-Carbamoyl-L-aspartate (R01993, EC 3.5.2.3). Catalysed by dihydroorotase: CEB94_07720.
Orotate + 5-Phospho-alpha-D-ribose 1-diphosphate => Orotidine 5'-phosphate. Orotidine 5'-phosphate + Diphosphate <=> Orotate + 5-Phospho-alpha-D-ribose 1-diphosphate (R01870, EC 2.4.2.10). Catalysed by orotate phosphoribosyltransferase: CEB94_21995.
Orotidine 5'-phosphate => UMP. Orotidine 5'-phosphate <=> UMP + CO2 (R00965, EC 4.1.1.23). Catalysed by orotidine-5'-phosphate decarboxylase: pyrF (CEB94_07695).
(2S)-2-Phospholactate => (2S)-Lactyl-2-diphospho-5'-guanosine. (2S)-2-Phospholactate + GTP <=> (2S)-Lactyl-2-diphospho-5'-guanosine + Diphosphate (R09397, EC 2.7.7.68). Catalysed by 2-phospho-L-lactate/phosphoenolpyruvate guanylyltransferase: cofC (CEB94_29110).
(2S)-Lactyl-2-diphospho-5'-guanosine + 7,8-Didemethyl-8-hydroxy-5-deazariboflavin => Coenzyme F420-0. 7,8-Didemethyl-8-hydroxy-5-deazariboflavin + (2S)-Lactyl-2-diphospho-5'-guanosine <=> Coenzyme F420-0 + GMP (R09398, EC 2.7.8.28). Catalysed by LPPG:FO 2-phospho-L-lactate transferase: CEB94_16540.
8-Amino-7-oxononanoate => 7,8-Diaminononanoate. S-Adenosyl-L-methionine + 8-Amino-7-oxononanoate <=> S-Adenosyl-4-methylthio-2-oxobutanoate + 7,8-Diaminononanoate (R03231, EC 2.6.1.62). Catalysed by adenosylmethionine---8-amino-7-oxononanoate aminotransferase: CEB94_22695.
(2R)-O-Phospho-3-sulfolactate => (2R)-3-Sulfolactate. (2R)-O-Phospho-3-sulfolactate + H2O <=> (2R)-3-Sulfolactate + Orthophosphate (R05789, EC 3.1.3.71). Catalysed by 2-phosphosulfolactate phosphatase: CEB94_01925.
(8S)-3',8-Cyclo-7,8-dihydroguanosine 5'-triphosphate => Precursor Z. (8S)-3',8-Cyclo-7,8-dihydroguanosine 5'-triphosphate + H2O <=> Precursor Z + Diphosphate (R11372, EC 4.6.1.17). Catalysed by cyclic pyranopterin monophosphate synthase: moaC (CEB94_17355).
3-Aminopropanal => beta-Alanine. 3-Aminopropanal + NAD+ + H2O <=> beta-Alanine + NADH + H+ (R00904, EC 1.2.1.3). Catalysed by aldehyde dehydrogenase (NAD+): CEB94_03745, CEB94_04525, CEB94_08980, CEB94_12530, CEB94_22845, CEB94_25795, CEB94_39985.
IMP => N6-(1,2-Dicarboxyethyl)-AMP. GTP + IMP + L-Aspartate <=> GDP + Orthophosphate + N6-(1,2-Dicarboxyethyl)-AMP (R01135, EC 6.3.4.4). Catalysed by adenylosuccinate synthase: CEB94_22070.
UMP <=> UDP. ATP + UMP <=> ADP + UDP (R00158, EC 2.7.4.22). Catalysed by uridylate kinase: CEB94_29525.
Tetrahydrofolate => 5,10-Methylenetetrahydrofolate. 5,10-Methylenetetrahydrofolate + Glycine + H2O <=> Tetrahydrofolate + L-Serine (R00945, EC 2.1.2.1). Catalysed by glycine hydroxymethyltransferase: CEB94_25425, CEB94_28570.
L-Glutamate => gamma-L-Glutamyl-L-cysteine. ATP + L-Glutamate + L-Cysteine <=> ADP + Orthophosphate + gamma-L-Glutamyl-L-cysteine (R00894, EC 6.3.2.2). Catalysed by glutamate---cysteine ligase: egtA (CEB94_36730).
D-Ribose 5-phosphate + D-Glyceraldehyde 3-phosphate + L-Glutamine => Pyridoxal phosphate. D-Ribose 5-phosphate + D-Glyceraldehyde 3-phosphate + L-Glutamine <=> Pyridoxal phosphate + L-Glutamate + 3 H2O + Orthophosphate (R10089, EC 4.3.3.6). Catalysed by pyridoxal 5'-phosphate synthase pdxT subunit: pdxT (CEB94_07920).
7,8-Dihydroneopterin 3'-triphosphate => 7,8-Dihydroneopterin. 7,8-Dihydroneopterin 3'-triphosphate + 3 H2O <=> 7,8-Dihydroneopterin + 3 Orthophosphate (R04620, EC 3.1.3.1). Catalysed by alkaline phosphatase D: CEB94_02255, CEB94_06730, CEB94_11205, CEB94_13985.
Chorismate => 4-Amino-4-deoxychorismate. Chorismate + L-Glutamine <=> 4-Amino-4-deoxychorismate + L-Glutamate (R01716, EC 2.6.1.85). Catalysed by para-aminobenzoate synthetase: pabB (CEB94_25395).
Heme O => Heme A. Heme O + H2O + 2 Acceptor <=> Heme A + 2 Reduced acceptor (R07412, EC 1.17.99.9). Catalysed by heme a synthase: CEB94_10290.
GTP => 7,8-Dihydroneopterin 3'-triphosphate. GTP + H2O <=> 7,8-Dihydroneopterin 3'-triphosphate + Formate (R00424, EC 3.5.4.16). Catalysed by GTP cyclohydrolase IA: folE (CEB94_22930), CEB94_38630.
4-Amino-5-hydroxymethyl-2-methylpyrimidine => 4-Amino-2-methyl-5-(phosphooxymethyl)pyrimidine. ATP + 4-Amino-5-hydroxymethyl-2-methylpyrimidine <=> ADP + 4-Amino-2-methyl-5-(phosphooxymethyl)pyrimidine (R03471, EC 2.7.1.49). Catalysed by hydroxymethylpyrimidine/phosphomethylpyrimidine kinase: thiD.
Enzyme N6-(dihydrolipoyl)lysine <=> Enzyme N6-(lipoyl)lysine. Enzyme N6-(dihydrolipoyl)lysine + NAD+ <=> Enzyme N6-(lipoyl)lysine + NADH + H+ (R07618, EC 1.8.1.4). Catalysed by dihydrolipoyl dehydrogenase: lpdA (CEB94_11820).
Cob(I)alamin => Cobamide coenzyme. ATP + Cob(I)alamin <=> Triphosphate + Cobamide coenzyme (R01492, EC 2.5.1.17). Catalysed by cob(I)alamin adenosyltransferase: cobO.
3-(4-Hydroxyphenyl)pyruvate => Homogentisate. 3-(4-Hydroxyphenyl)pyruvate + Oxygen <=> Homogentisate + CO2 (R02521, EC 1.13.11.27). Catalysed by 4-hydroxyphenylpyruvate dioxygenase: hppD (CEB94_15935).

[Other genes on the map]
folK (CEB94_22940): 2-amino-4-hydroxy-6-hydroxymethyldihydropteridine diphosphokinase [K00950; EC 2.7.6.3]

Name of this pathway: Biosynthesis of cofactors - Streptomyces hawaiiensis
KEGG pathway shaw01240
Class: Pathway map

[Modules complete in this genome]
Adenine ribonucleotide biosynthesis, IMP => ADP,ATP (M00049)
Pantothenate biosynthesis, valine/L-aspartate => pantothenate (M00119)
Coenzyme A biosynthesis, pantothenate => CoA (M00120)
Cobalamin biosynthesis, cobyrinate a,c-diamide => cobalamin (M00122)
Biotin biosynthesis, pimeloyl-ACP/CoA => biotin (M00123)
Lipoic acid biosynthesis, plants and bacteria, octanoyl-ACP => dihydrolipoyl-E2/H (M00881)
